Path2Models BMID000000142511: Lysine degradation
Organism: Escherichia coli (strain ATCC 9637 / CCM 2024 / DSM 1116 / NCIMB 8666 / NRRL B-766 / W)
8 reactions and 9 genes.
The model assigns no subsystems; reactions are grouped by the KEGG pathway of their KEGG reaction, so a group may be only a fragment of its pathway. Arrows are two-way because the pipeline did not curate directions.

reaction | equation | compartment | EC | gene rule | PMID
(S)-3-Hydroxybutanoyl-CoA:NAD+ oxidoreductase | H(+) + NADH(2-) + acetoacetyl-CoA(4-) <-> (S)-3-hydroxybutanoyl-CoA(4-) + NAD(+) | intracellular | 1.1.1.157, 1.1.1.211, 1.1.1.35 | WFL_12390 or WFL_20230 or WFL_07470 | -
(S)-3-Hydroxybutanoyl-CoA hydro-lyase | H2O + crotonoyl-CoA(4-) <-> (S)-3-hydroxybutanoyl-CoA(4-) | intracellular | 4.2.1.-, 4.2.1.116, 4.2.1.17, 4.2.1.55 | WFL_07460 or WFL_12390 or WFL_20230 | -
Butanoyl-CoA:(acceptor) 2,3-oxidoreductase | H(+) + NADH(2-) + crotonoyl-CoA(4-) <-> butanoyl-CoA + NAD(+) | intracellular | 1.3.1.44, 1.3.8.1, 1.3.99.2 | WFL_01165 | -
Acetyl-CoA:acetyl-CoA C-acetyltransferase | CoA + acetoacetyl-CoA(4-) <-> 2 acetyl-CoA(4-) | intracellular | 2.3.1.16, 2.3.1.9 | WFL_15075 | -
2-Oxoadipate:lipoamde 2-oxidoreductase(decarboxylating and acceptor-succinylating) | 2 H(+) + 2-oxoadipate(2-) + Enzyme N6-(lipoyl)lysine <-> CO(2) + [Dihydrolipoyllysine-residue succinyltransferase] S-glutaryldihydrolipoyllysine | intracellular | 1.2.4.2 | WFL_03805 | -
Glutaryl-CoA:dihydrolipoamide S-succinyltransferase | dihydrolipoylprotein + glutaryl-CoA(5-) <-> CoA + [Dihydrolipoyllysine-residue succinyltransferase] S-glutaryldihydrolipoyllysine | intracellular | 2.3.1.61 | WFL_03810 | -
L-lysine carboxy-lyase (cadaverine-forming) | H(+) + L-lysinium(1+) <-> CO(2) + cadaverine | intracellular | 4.1.1.18 | MetaCyc_GJE5_4479_MONOMER | -
lysine racemase | L-lysinium(1+) <-> D-lysinium(1+) | intracellular | 5.1.1.5, 5.1.1.9 | - | -